monoacylglycerol metabolism (yeast) in Ectocarpus
Subsystem of 16bestgem Ectocarpus sp7, a genome-scale metabolic model of Ectocarpus. It holds 4 reactions and 36 genes.

1. RXN-15088
   2-oleoylglycerol + H2O => oleate + H+ + glycerol  (cytosol)
   Genes: (Ec_01_002180_1) or (Ec_26_001930_1 and Ec_19_002230_1) or (Ec_23_002030_1) or (Ec_19_002710_1) or (Ec_09_003270_1 and Ec_09_003270_2) or (Ec_05_003390_1) or (Ec_19_002230_1) or (Ec_06_009020_1) or (Ec_25_002260_1 and Ec_25_002270_1) or (Ec_26_001930_1) or (Ec_10_000920_1 and Ec_10_000950_1 and Ec_10_000950_3) or (Ec_21_001080_1) or (Ec_05_006120_1) or (Ec_02_001680_1) or (Ec_24_003890_1) or (Ec_27_001590_2 and Ec_27_001590_1) or (Ec_18_003970_1) or (Ec_25_002260_1) or (Ec_00_006880_1) or (Ec_19_002690_2 and Ec_19_002690_1)

2. RXN-15089
   1-oleoyl-sn-glycerol + H2O => glycerol + oleate + H+  (cytosol)
   Genes: (Ec_10_000920_1 and Ec_10_000950_1 and Ec_10_000950_3) or (Ec_21_001080_1) or (Ec_05_006120_1) or (Ec_23_002030_1) or (Ec_02_001680_1) or (Ec_24_003890_1) or (Ec_27_001590_2 and Ec_27_001590_1) or (Ec_18_003970_1) or (Ec_06_009020_1) or (Ec_26_001930_1) or (Ec_19_002230_1) or (Ec_25_002260_1 and Ec_25_002270_1) or (Ec_19_002710_1) or (Ec_05_003390_1) or (Ec_01_002180_1) or (Ec_09_003270_1 and Ec_09_003270_2) or (Ec_25_002260_1) or (Ec_00_006880_1) or (Ec_26_001930_1 and Ec_19_002230_1) or (Ec_19_002690_2 and Ec_19_002690_1)

3. 2-monoacylglycerol acyltransferase (RXN-15090)
   2-oleoylglycerol + oleoyl-CoA => 1,2-dioleoylglycerol + CoA  (cytosol)
   Genes: (Ec_25_000060_1) or (Ec_01_006330_1) or (Ec_17_002290_1) or (Ec_04_003220_1) or (Ec_04_003220_1 and Ec_05_001450_1) or (Ec_09_001930_1) or (Ec_21_003280_1) or (Ec_05_001450_1) or (Ec_01_006630_1) or (Ec_02_003110_1)

4. diacylglycerol kinase (RXN-15091)
   2-oleoylglycerol + CTP => 1-oleoyl-sn-glycerol 3-phosphate + CDP + H+  (cytosol)
   Genes: (Ec_14_002980_1 and Ec_14_002980_2) or (Ec_12_004350_1)

Genes: Ec_01_002180_1, Ec_26_001930_1, Ec_19_002230_1, Ec_23_002030_1, Ec_19_002710_1, Ec_09_003270_1, Ec_09_003270_2, Ec_05_003390_1, Ec_06_009020_1, Ec_25_002260_1, Ec_25_002270_1, Ec_10_000920_1, Ec_10_000950_1, Ec_10_000950_3, Ec_21_001080_1, Ec_05_006120_1, Ec_02_001680_1, Ec_24_003890_1, Ec_27_001590_2, Ec_27_001590_1, Ec_18_003970_1, Ec_00_006880_1, Ec_19_002690_2, Ec_19_002690_1, Ec_25_000060_1, Ec_01_006330_1, Ec_17_002290_1, Ec_04_003220_1, Ec_05_001450_1, Ec_09_001930_1, Ec_21_003280_1, Ec_01_006630_1, Ec_02_003110_1, Ec_14_002980_1, Ec_14_002980_2, Ec_12_004350_1